Reactions with no subsystem in Gordonibacter pamelaeae
Subsystem of Gordonibacter pamelaeae 7-10-1-bT, DSM 19378 (opencobra/cobratoolbox), a genome-scale metabolic model of Gordonibacter pamelaeae. It holds 13 reactions and 46 genes.

reaction | equation | compartment | EC | gene rule | PMID
ATP synthase (four protons for one ATP) | ADP [cytosol] + 4 proton [extracellular space] + hydrogenphosphate [cytosol] -> ATP [cytosol] + Water [cytosol] + 3 proton [cytosol] | several | - | 657308.3.peg.2694 and 657308.3.peg.2695 and 657308.3.peg.2696 and 657308.3.peg.2697 and 657308.3.peg.2698 and 657308.3.peg.2699 and 657308.3.peg.2700 and 657308.3.peg.2701 | -
cytochrome oxidase bd (ubiquinol-8: 2 protons) | 2 proton [cytosol] + 0.5 O2 [cytosol] + Ubiquinol-8 [cytosol] -> Water [cytosol] + 2 proton [extracellular space] + Ubiquinone-8 [cytosol] | several | - | (657308.3.peg.235 and 657308.3.peg.237) or (657308.3.peg.740 and 657308.3.peg.741) or (657308.3.peg.914 and 657308.3.peg.915) or (657308.3.peg.926 and 657308.3.peg.927) | -
cytochrome oxidase bd (menaquinol-8: 2 protons) | 2 proton [cytosol] + Menaquinol 8 [cytosol] + 0.5 O2 [cytosol] -> Water [cytosol] + 2 proton [extracellular space] + Menaquinone 8 [cytosol] | several | - | 657308.3.peg.740 and 657308.3.peg.741 | -
Trimethylamine N-oxide reductase menaquinol 8 (extracellular) | proton [extracellular space] + Menaquinol 8 [cytosol] + Trimethylamine N-oxide [extracellular space] <-> Water [extracellular space] + Menaquinone 8 [cytosol] + trimethylamine [extracellular space] | several | - | 657308.3.peg.1477 or 657308.3.peg.2006 or 657308.3.peg.2332 or 657308.3.peg.2884 | -
Trimethylamine N-oxide reductase demethylmenaquinol 8 (extracellular) | 2-Demethylmenaquinol 8 [cytosol] + proton [extracellular space] + Trimethylamine N-oxide [extracellular space] <-> 2-Demethylmenaquinone 8 [cytosol] + Water [extracellular space] + trimethylamine [extracellular space] | several | - | 657308.3.peg.1477 or 657308.3.peg.2006 or 657308.3.peg.2332 or 657308.3.peg.2884 | -
Dimethyl sulfoxide reductase (Menaquinol 8) | Dimethyl sulfoxide + Menaquinol 8 -> Dimethyl sulfide + Water + Menaquinone 8 | cytosol | - | (657308.3.peg.1202 and 657308.3.peg.1203 and 657308.3.peg.1204 and 657308.3.peg.1205) or (657308.3.peg.1329 and 657308.3.peg.1330) or 657308.3.peg.2048 or (657308.3.peg.2105 and 657308.3.peg.2106) or 657308.3.peg.2176 or 657308.3.peg.2724 or (657308.3.peg.305 and 657308.3.peg.306) or (657308.3.peg.3064 and 657308.3.peg.3065) or (657308.3.peg.589 and 657308.3.peg.591 and 657308.3.peg.592 and 657308.3.peg.593 and 657308.3.peg.594 and 657308.3.peg.596) or (657308.3.peg.737 and 657308.3.peg.738) or 657308.3.peg.980 | -
Dimethyl sulfoxide reductase (Demethylmenaquinol 8) | 2-Demethylmenaquinol 8 + Dimethyl sulfoxide -> 2-Demethylmenaquinone 8 + Dimethyl sulfide + Water | cytosol | - | (657308.3.peg.1202 and 657308.3.peg.1203 and 657308.3.peg.1204 and 657308.3.peg.1205) or (657308.3.peg.1329 and 657308.3.peg.1330) or 657308.3.peg.2048 or (657308.3.peg.2105 and 657308.3.peg.2106) or 657308.3.peg.2176 or 657308.3.peg.2724 or (657308.3.peg.305 and 657308.3.peg.306) or (657308.3.peg.3064 and 657308.3.peg.3065) or (657308.3.peg.589 and 657308.3.peg.591 and 657308.3.peg.592 and 657308.3.peg.593 and 657308.3.peg.594 and 657308.3.peg.596) or (657308.3.peg.737 and 657308.3.peg.738) or 657308.3.peg.980 | -
formate dehydrogenase (quinone-8: 2 protons) | Formate [cytosol] + 3 proton [cytosol] + Ubiquinone-8 [cytosol] -> carbon dioxide [cytosol] + 2 proton [extracellular space] + Ubiquinol-8 [cytosol] | several | 1.2.2.1 | 657308.3.peg.2723 | -
hydrogenase (ubiquinone-8: 2 protons) | Hydrogen [cytosol] + 2 proton [cytosol] + Ubiquinone-8 [cytosol] -> 2 proton [extracellular space] + Ubiquinol-8 [cytosol] | several | - | 657308.3.peg.741 | -
Cytochrome c nitrite reductase | 6 Ferricytochrome c + 2 Water + Ammonium <-> 6 Ferrocytochrome C + 8 proton + Nitrite | cytosol | - | 657308.3.peg.421 | -
Trimethylamine N-oxide reductase (menaquinol 8) | proton + Menaquinol 8 + Trimethylamine N-oxide -> Water + Menaquinone 8 + trimethylamine | cytosol | - | (657308.3.peg.1202 and 657308.3.peg.1203 and 657308.3.peg.1204 and 657308.3.peg.1205) or (657308.3.peg.1329 and 657308.3.peg.1330) or 657308.3.peg.2048 or (657308.3.peg.2105 and 657308.3.peg.2106) or 657308.3.peg.2176 or 657308.3.peg.2724 or (657308.3.peg.305 and 657308.3.peg.306) or (657308.3.peg.3064 and 657308.3.peg.3065) or (657308.3.peg.589 and 657308.3.peg.591 and 657308.3.peg.592 and 657308.3.peg.593 and 657308.3.peg.594 and 657308.3.peg.596) or (657308.3.peg.737 and 657308.3.peg.738) or 657308.3.peg.980 | -
Trimethylamine N-oxide reductase (demethylmenaquinol 8) | 2-Demethylmenaquinol 8 + proton + Trimethylamine N-oxide -> 2-Demethylmenaquinone 8 + Water + trimethylamine | cytosol | - | (657308.3.peg.1202 and 657308.3.peg.1203 and 657308.3.peg.1204 and 657308.3.peg.1205) or (657308.3.peg.1329 and 657308.3.peg.1330) or 657308.3.peg.2048 or (657308.3.peg.2105 and 657308.3.peg.2106) or 657308.3.peg.2176 or 657308.3.peg.2724 or (657308.3.peg.305 and 657308.3.peg.306) or (657308.3.peg.3064 and 657308.3.peg.3065) or (657308.3.peg.589 and 657308.3.peg.591 and 657308.3.peg.592 and 657308.3.peg.593 and 657308.3.peg.594 and 657308.3.peg.596) or (657308.3.peg.737 and 657308.3.peg.738) or 657308.3.peg.980 | -
biomass525 | 0.0078094 acyl carrier protein + 0.092476 Peptidoglycan polymer (n subunits) + 0.50006 L-alanine + 0.0078094 S-Adenosyl-L-methionine + 0.28827 L-argininium(1+) + 0.23468 L-asparagine + 0.23468 L-aspartate(1-) + 40.1701 ATP + 0.0078094 calcium(2+) + 0.0078094 Chloride + 0.0078094 Coenzyme A + 0.0078094 Co2+ + 0.12988 CTP + 0.0078094 Cu2+ + 0.08898 L-cysteine + 0.011747 dATP + 0.011747 dCTP + 0.011747 dGTP + DNA replication + 0.011747 dTTP + 0.0078094 Flavin adenine dinucleotide oxidized + 0.0078094 Fe2+ + 0.0078094 Fe3+ + 0.25601 L-glutamine + 0.25601 L-glutamate(1-) + 0.5958 Glycine + 0.2091 GTP + 34.7965 Water + 0.092623 L-histidine + 0.28255 L-isoleucine + 0.0078094 potassium + 0.43866 L-leucine + 0.33355 L-lysinium(1+) + 0.14934 L-methionine + 0.0078094 magnesium + 0.0078094 Mn2+ + 0.0078094 Nicotinamide adenine dinucleotide + 0.0078094 Nicotinamide adenine dinucleotide phosphate + 0.18056 L-phenylalanine + 0.21543 L-proline + Protein biosynthesis + 0.0078094 Pyridoxal 5-phosphate + 0.0078094 Riboflavin + RNA transcription + 0.2097 L-serine + 0.0078094 sulfate + 0.24665 L-threonine + 0.055157 L-tryptophan + 0.13425 L-tyrosine + 0.092476 Undecaprenyl diphosphate + 0.14027 UTP + 0.4116 L-valine + 0.0078094 Zinc -> 0.092476 Peptidoglycan polymer (n-1 subunits) + 40 ADP + 0.0078094 apoprotein + Produced biomass + 40 proton + 39.9922 hydrogenphosphate + 0.6024 Diphosphate | cytosol | - | - | -

Genes: 657308.3.peg.2694, 657308.3.peg.2695, 657308.3.peg.2696, 657308.3.peg.2697, 657308.3.peg.2698, 657308.3.peg.2699, 657308.3.peg.2700, 657308.3.peg.2701, 657308.3.peg.235, 657308.3.peg.237, 657308.3.peg.740, 657308.3.peg.741, 657308.3.peg.914, 657308.3.peg.915, 657308.3.peg.926, 657308.3.peg.927, 657308.3.peg.1202, 657308.3.peg.1203, 657308.3.peg.1204, 657308.3.peg.1205, 657308.3.peg.1329, 657308.3.peg.1330, 657308.3.peg.2048, 657308.3.peg.2105, 657308.3.peg.2106, 657308.3.peg.2176, 657308.3.peg.2724, 657308.3.peg.305, 657308.3.peg.306, 657308.3.peg.3064, 657308.3.peg.3065, 657308.3.peg.589, 657308.3.peg.591, 657308.3.peg.592, 657308.3.peg.593, 657308.3.peg.594, 657308.3.peg.596, 657308.3.peg.737, 657308.3.peg.738, 657308.3.peg.980, 657308.3.peg.2723, 657308.3.peg.421, 657308.3.peg.1477, 657308.3.peg.2006, 657308.3.peg.2332, 657308.3.peg.2884